Androgen and estrogen synthesis and metabolism in Homo sapiens
Subsystem of biomass (sysbiolux/ISB705MetabolicNetworkModeling), a genome-scale metabolic model of Homo sapiens. It holds 3 reactions and 30 genes.

- Hydrogen Ion + NADPH + Oxygen + Estrone -> NADP + H2O + 16a-Hydroxyestrone in the endoplasmic reticulum. Unspecific Monooxygenase (EC 1.14.13.-, 1.14.14.1), encoded by CYP1A1 or CYP1A2 or CYP2E1 or CYP3A4 or CYP2C8 or CYP2D6 or CYP2A6 or CYP19A1 or CYP2C9 or CYP4B1 or CYP2B6 or CYP3A5 or CYP2A7 or CYP3A7 or CYP2F1 or CYP2C18 or CYP2J2 or CYP4F8 or CYP1B1 or CYP2A13 or CYP4Z1 or CYP4X1 or CYP2S1 or CYP3A43 or CYP4F11 or CYP4F12.
- NADP + Dihydroandrosterone <-> Hydrogen Ion + NADPH + Dihydrotestosterone in the cytosol. 3Alpha-Hydroxysteroid 3-Dehydrogenase (Si-Specific), no gene assigned.
- Hydrogen Ion + NADPH + Androstanedione -> NADP + Androsterone in the cytosol. 3 (Or 17)Alpha-Hydroxysteroid Dehydrogenase (EC 1.1.1.209, 1.1.1.213, 1.1.1.50), encoded by AKR1C2 or AKR1C1 or AKR1C3 or AKR1C4.